One subsystem of Cecum.out.p_ctg.gfa.seq.fa.len.linear.fa.bin.762 (ParkinsonLab/ChickenGIT_modeling), a genome-scale metabolic model of an organism or community that the file does not name: 17 reactions and 3 genes.

1. Ethanol:NAD+ oxidoreductase, EC 1.1.1.1
   NAD + Ethanol <-> H+ + Acetaldehyde + NADH  (cytosol)
   Genes: sequence_1_340831_343410
   KEGG R00754; MetaNetX MNXR95725

2. Glycerol:NAD+ oxidoreductase, EC 1.1.1.1
   NAD + Glycerol <-> H+ + NADH + D-Glyceraldehyde  (cytosol)
   Genes: sequence_1_340831_343410 or sequence_1_813245_814333
   KEGG R01036; MetaNetX MNXR95709

3. Retinol:NAD+ oxidoreductase, EC 1.1.1.1
   NAD + Retinol <-> H+ + NADH + Retinal  (cytosol)
   Genes: sequence_1_340831_343410
   KEGG R02124; MetaNetX MNXR103439

4. Propane-1,3-diol:NAD+ 1-oxidoreductase, EC 1.1.1.1
   H+ + NADH + Propanal <-> NAD + Optal  (cytosol)
   Genes: sequence_1_340831_343410 or sequence_1_749121_750272
   KEGG R02377; MetaNetX MNXR95727

5. Phenylethylalcohol:NAD+ oxidoreductase, EC 1.1.1.1
   NAD + 2-phenylethanol <-> H+ + NADH + alpha-Tolualdehyde  (cytosol)
   Genes: sequence_1_340831_343410
   KEGG R02611; MetaNetX MNXR95722

6. 4-Hydroxyphenylethanol:NAD+ oxidoreductase, EC 1.1.1.1
   NAD + Tyrosol <-> H+ + NADH + 4-Hydroxyphenylacetaldehyde  (cytosol)
   Genes: sequence_1_340831_343410
   KEGG R04304; MetaNetX MNXR108795

7. rxn03282, EC 1.1.1.1
   NAD + 5beta-Cholestane-3alpha,7alpha,26-triol <-> H+ + NADH + 3alpha,7alpha-Dihydroxy-5beta-cholestan-26-al  (cytosol)
   Genes: sequence_1_340831_343410
   KEGG R04805; MetaNetX MNXR109129

8. 3,4-Dihydroxyphenylethyleneglycol:NAD+ oxidoreductase, EC 1.1.1.1
   NAD + 3,4-Dihydroxyphenylethyleneglycol <-> H+ + NADH + 3,4-Dihydroxymandelaldehyde  (cytosol)
   Genes: sequence_1_340831_343410
   KEGG R04880; MetaNetX MNXR94833

9. 3-Methylbutanol:NAD(P) oxidoreductase, EC 1.1.1.1
   NAD + Isoamyl alcohol <-> H+ + NADH + 3-Methylbutanal  (cytosol)
   Genes: sequence_1_340831_343410
   MetaNetX MNXR95720

10. 1-hydroxymethylnaphthalene:NAD+ oxidoreductase, EC 1.1.1.1
   NAD + 1-Naphthalenemethanol <-> H+ + NADH + 1-Naphthaldehyde  (cytosol)
   Genes: sequence_1_340831_343410
   KEGG R06917; MetaNetX MNXR110642

11. (2-naphthyl)methanol:NAD+ oxidoreductase, EC 1.1.1.1
   NAD + (2-Naphthyl)methanol <-> H+ + NADH + 2-Naphthaldehyde  (cytosol)
   Genes: sequence_1_340831_343410
   KEGG R06927; MetaNetX MNXR110652

12. Trichloroethanol:NAD+ oxidoreductase, EC 1.1.1.1
   H+ + NADH + Chloral hydrate -> H2O + NAD + Trichloroethanol  (cytosol)
   Genes: sequence_1_340831_343410
   KEGG R07105; MetaNetX MNXR110813

13. alcophosphamide:NAD+ oxidoreductase, EC 1.1.1.1
   H+ + NADH + Aldophosphamide <-> NAD + Alcophosphamide  (cytosol)
   Genes: sequence_1_340831_343410
   KEGG R08281; MetaNetX MNXR111836

14. 2-phenyl-1,3-propanediol monocarbamate:NAD+ oxidoreductase, EC 1.1.1.1
   NAD + 2-Phenyl-1,3-propanediol monocarbamate <-> H+ + NADH + 3-Carbamoyl-2-phenylpropionaldehyde  (cytosol)
   Genes: sequence_1_340831_343410
   KEGG R08306; MetaNetX MNXR111858

15. 4-hydroxy-5-phenyltetrahydro-1,3-oxazin-2-one:NAD+ oxidoreductase, EC 1.1.1.1
   NAD + 4-Hydroxy-5-phenyltetrahydro-1,3-oxazin-2-one <-> H+ + NADH + 5-Phenyl-1,3-oxazinane-2,4-dione  (cytosol)
   Genes: sequence_1_340831_343410
   KEGG R08310; MetaNetX MNXR111862

16. trans-3-Chloro-2-propene-1-ol:NAD+ oxidoreductase, EC 1.1.1.1
   NAD + trans-3-Chloro-2-propene-1-ol <-> H+ + NADH + 3-Chloroallyl aldehyde  (cytosol)
   Genes: sequence_1_340831_343410
   KEGG R05233; MetaNetX MNXR109409

17. cis-3-Chloro-2-propene-1-ol:NAD+ oxidoreductase, EC 1.1.1.1
   NAD + cis-3-Chloro-2-propene-1-ol <-> H+ + NADH + cis-3-Chloroallyl aldehyde  (cytosol)
   Genes: sequence_1_340831_343410
   KEGG R05234; MetaNetX MNXR109410

Genes: sequence_1_340831_343410, sequence_1_813245_814333, sequence_1_749121_750272

Subsystem: L-valine degradation II